One subsystem of EMBL GEMs Lactobacillus amylovorus 30SC, a genome-scale metabolic model of Lactobacillus amylovorus 30SC: 58 reactions and 35 genes.
The model file names no subsystems; reactions are grouped by the subsystem or pathway that their identifiers have in BiGG, VMH, KEGG or MetaCyc, so a group may be only a fragment of its pathway.

- ATP + Dihydropteroate + L-Glutamate => ADP + 7,8-Dihydrofolate + H+ + Phosphate in the cytosol. Dihydrofolate synthase (EC 6.3.2.17), encoded by WP_013641717.1.
- 7,8-Dihydrofolate + H+ + Nicotinamide adenine dinucleotide phosphate - reduced <=> Nicotinamide adenine dinucleotide phosphate + 5,6,7,8-Tetrahydrofolate in the cytosol. Dihydrofolate reductase (EC 1.5.1.3), encoded by WP_013641793.1.
- Flavin adenine dinucleotide reduced + 2 Fe3+ => Flavin adenine dinucleotide oxidized + 2 Fe2+ + 2 H+ in the cytosol. Fe(III) reduction, no gene assigned.
- H+ + Nicotinamide adenine dinucleotide - reduced + Riboflavin => Nicotinamide adenine dinucleotide + Reduced riboflavin in the cytosol. Flavin reductase (NAD) (EC 1.5.1.41), encoded by WP_013437830.1.
- Oxidized glutathione + H+ + Nicotinamide adenine dinucleotide phosphate - reduced <=> 2 Reduced glutathione + Nicotinamide adenine dinucleotide phosphate in the cytosol. Glutathione oxidoreductase (EC 1.8.1.7), encoded by WP_013642107.1.
- GTP + H2O => 2-Amino-4-hydroxy-6-(erythro-1,2,3-trihydroxypropyl)dihydropteridine triphosphate + Formate + H+ in the cytosol. GTP cyclohydrolase I (EC 3.5.4.16), no gene assigned.
- 2-Amino-4-hydroxy-6-(erythro-1,2,3-trihydroxypropyl)dihydropteridine triphosphate + H2O => Dihydroneopterin monophosphate + H+ + Diphosphate in the cytosol. Dihydroneopterin triphosphate pyrophosphatase (EC 3.6.1.67), encoded by WP_013641550.1 or WP_013641835.1 or WP_013642102.1.
- Dihydroneopterin monophosphate + H2O => Dihydroneopterin + Phosphate in the cytosol. Dihydroneopterin monophosphate dephosphorylase (EC 3.6.1.-), encoded by WP_013641835.1 or WP_013642102.1.
- ATP + GTP => AMP + Guanosine 3'-diphosphate 5'-triphosphate + H+ in the cytosol. GTP diphosphokinase (EC 2.7.6.5), encoded by WP_013437453.1 or WP_013437743.1.
- Guanosine 3'-diphosphate 5'-triphosphate + H2O => GTP + Diphosphate in the cytosol. Guanosine 3'-diphosphate 5'-triphosphate 3'-diphosphatase (EC 3.1.7.2), no gene assigned.
- Guanosine 3'-diphosphate 5'-triphosphate + H2O => H+ + Phosphate + Guanosine 3',5'-bis(diphosphate) in the cytosol. Guanosine-5'-triphosphate,3'-diphosphate diphosphatase (EC 3.6.1.40), encoded by WP_013641915.1.
- H2O + Guanosine 3',5'-bis(diphosphate) => GDP + Diphosphate in the cytosol. Guanosine-3',5'-bis(diphosphate) 3'-diphosphatase (EC 3.1.7.2), no gene assigned.
- 4-Amino-5-hydroxymethyl-2-methylpyrimidine + ATP => 4-Amino-2-methyl-5-phosphomethylpyrimidine + ADP + H+ in the cytosol. Hydroxymethylpyrimidine kinase (ATP) (EC 2.7.1.49), encoded by WP_013641840.1 or WP_013642547.1.
- 4-Amino-2-methyl-5-phosphomethylpyrimidine + ATP => 2-Methyl-4-amino-5-hydroxymethylpyrimidine diphosphate + ADP in the cytosol. Phosphomethylpyrimidine kinase (EC 2.7.4.7), encoded by WP_013641840.1 or WP_013642547.1.
- 2-Methyl-4-amino-5-hydroxymethylpyrimidine diphosphate + H2O => 4-Amino-2-methyl-5-phosphomethylpyrimidine + H+ + Phosphate in the cytosol. 2-Methyl-4-amino-5-hydroxymethylpyrimidine diphosphatase, encoded by WP_013641687.1.
- 2-Methyl-4-amino-5-hydroxymethylpyrimidine diphosphate + 4-Methyl-5-(2-phosphoethyl)-thiazole + H+ => Diphosphate + Thiamin monophosphate in the cytosol. Thiamine-phosphate diphosphorylase (EC 2.5.1.3), no gene assigned.
- ATP + Thiamin monophosphate => ADP + Thiamine diphosphate in the cytosol. Thiamine-phosphate kinase (EC 2.7.4.16), no gene assigned.
- H2O + Thiamine diphosphate => H+ + Phosphate + Thiamin monophosphate in the cytosol. Thiamin pyrophosphatase (EC 3.6.1.15), no gene assigned.
- Isopentenyl diphosphate <=> Dimethylallyl diphosphate in the cytosol. Isopentenyl-diphosphate D-isomerase (EC 5.3.3.2), encoded by WP_013642018.1.
- Dimethylallyl diphosphate + Isopentenyl diphosphate => Geranyl diphosphate + Diphosphate in the cytosol. Dimethylallyltranstransferase (EC 2.5.1.1), encoded by WP_013642177.1.
- Geranyl diphosphate + Isopentenyl diphosphate => Farnesyl diphosphate + Diphosphate in the cytosol. Geranyltranstransferase (EC 2.5.1.10), encoded by WP_013642177.1.
- Farnesyl diphosphate + 5 Isopentenyl diphosphate => All-trans-Octaprenyl diphosphate + 5 Diphosphate in the cytosol. Octaprenyl pyrophosphate synthase (EC 2.5.1.90), no gene assigned.
- 1,4-Dihydroxy-2-naphthoate + All-trans-Octaprenyl diphosphate => 2-Demethylmenaquinone 8 + CO2 + H+ + Diphosphate in the cytosol. 1,4-dihydroxy-2-naphthoate octaprenyltransferase, no gene assigned.
- 2-Demethylmenaquinone 8 + S-Adenosyl-L-methionine => S-Adenosyl-L-homocysteine + H+ + Menaquinone 8 in the cytosol. S-adenosylmethione:2-demethylmenaquinone methyltransferase, no gene assigned.
- 3-Methyl-2-oxobutanoate + H2O + 5,10-Methylenetetrahydrofolate => 2-Dehydropantoate + 5,6,7,8-Tetrahydrofolate in the cytosol. 3-methyl-2-oxobutanoate hydroxymethyltransferase (EC 2.1.2.11), no gene assigned.
- 2-Dehydropantoate + H+ + Nicotinamide adenine dinucleotide phosphate - reduced => Nicotinamide adenine dinucleotide phosphate + (R)-Pantoate in the cytosol. 2-dehydropantoate 2-reductase (EC 1.1.1.169), encoded by WP_013641849.1.
- Beta-Alanine + ATP + (R)-Pantoate => AMP + H+ + (R)-Pantothenate + Diphosphate in the cytosol. Pantothenate synthase (EC 6.3.2.1), no gene assigned.
- ATP + (R)-Pantothenate => D-4'-Phosphopantothenate + ADP + H+ in the cytosol. Pantothenate kinase (EC 2.7.1.33), encoded by WP_013437392.1 or WP_013642396.1.
- D-4'-Phosphopantothenate + CTP + L-Cysteine => N-((R)-4-Phosphopantothenoyl)-L-cysteine + CMP + H+ + Diphosphate in the cytosol. Phosphopantothenate-cysteine ligase (EC 6.3.2.5), encoded by WP_013437749.1.
- N-((R)-4-Phosphopantothenoyl)-L-cysteine + H+ => CO2 + Pantetheine 4'-phosphate in the cytosol. Phosphopantothenoylcysteine decarboxylase (EC 4.1.1.36), encoded by WP_013437749.1.
- ATP + H+ + Pantetheine 4'-phosphate => Dephospho-CoA + Diphosphate in the cytosol. Pantetheine-phosphate adenylyltransferase (EC 2.7.7.3), encoded by WP_013641751.1.
- ATP + Dephospho-CoA => ADP + Coenzyme A + H+ in the cytosol. Dephospho-CoA kinase (EC 2.7.1.24), encoded by WP_013642303.1.
- H2O + Nicotinamide adenine dinucleotide => AMP + 2 H+ + NMN in the cytosol. NAD diphosphatase (EC 3.6.1.9), encoded by WP_013641606.1.
- ATP + H+ + NMN => Nicotinamide adenine dinucleotide + Diphosphate in the cytosol. Nicotinamide-nucleotide adenylyltransferase (EC 2.7.7.18), encoded by WP_013642292.1.
- ATP + Nicotinamide adenine dinucleotide => ADP + H+ + Nicotinamide adenine dinucleotide phosphate in the cytosol. NAD kinase (EC 2.7.1.23), encoded by WP_013641648.1.
- H2O + Nicotinamide adenine dinucleotide => ADPribose + H+ + Nicotinamide in the cytosol. NAD nucleosidase (EC 3.5.1.-), no gene assigned.
- H2O + Nicotinamide => Nicotinate + Ammonium in the cytosol. Nicotinamidase (EC 3.5.1.19), encoded by WP_013438499.1.
- H2O + Nicotinamide adenine dinucleotide phosphate => Nicotinamide adenine dinucleotide + Phosphate in the cytosol. NADP phosphatase (EC 3.1.3.-), no gene assigned.
- ATP + Deamino-NAD+ + Ammonium => AMP + H+ + Nicotinamide adenine dinucleotide + Diphosphate in the cytosol. NAD synthase (nh3) (EC 6.3.1.5), encoded by WP_013437349.1.
- O-Succinylbenzoyl-CoA => Coenzyme A + 1,4-Dihydroxy-2-naphthoate in the cytosol. Naphthoate synthase (EC 4.1.3.36), no gene assigned.
- ATP + Riboflavin => ADP + FMN + H+ in the cytosol. Riboflavin kinase (EC 2.7.1.26), encoded by WP_013642126.1.
- ATP + FMN + H+ => Flavin adenine dinucleotide oxidized + Diphosphate in the cytosol. FMN adenylyltransferase (EC 2.7.7.2), encoded by WP_013642126.1.
- ATP + Thiamin => ADP + H+ + Thiamin monophosphate in the cytosol. Thiamine kinase (EC 2.7.1.89), no gene assigned.
- S-Adenosyl-L-methionine + Nicotinamide adenine dinucleotide phosphate - reduced + L-Tyrosine => P-Cresol + 5'-Deoxyadenosine + Dehydroglycine + H+ + L-Methionine + Nicotinamide adenine dinucleotide phosphate in the cytosol. Tyrosine lyase (EC 4.1.99.19), no gene assigned.
- 5'-Deoxyadenosine + H2O => 5'-deoxyribose + Adenine in the cytosol. 5'-deoxyadenosine nuclosidase, encoded by WP_013641738.1.
- ATP + Dehydroglycine + 1-deoxy-D-xylulose 5-phosphate + H+ + IscS with bound sulfur + Nicotinamide adenine dinucleotide phosphate - reduced => 4-Methyl-5-(2-phosphoethyl)-thiazole + AMP + CO2 + 2 H2O + IscS sulfur acceptor protein + Nicotinamide adenine dinucleotide phosphate + Diphosphate in the cytosol. Thiazole phosphate synthesis, no gene assigned.
- L-Cysteine + IscS sulfur acceptor protein => L-Alanine + IscS with bound sulfur in the cytosol. ISC Cysteine desulfuration, encoded by WP_013641713.1.
- L-Alanine + Pyridoxal 5'-phosphate => Pyridoxamine 5'-phosphate + Pyruvate in the cytosol. Alanine transaminase, encoded by WP_013641450.1.
- H2O + Pyridoxamine 5'-phosphate => Phosphate + Pyridoxamine in the cytosol. Hypothetical enyme (EC 3.1.3.74), encoded by WP_013641546.1.
- H2O + O2 + Pyridoxamine 5'-phosphate => Hydrogen peroxide + Ammonium + Pyridoxal 5'-phosphate in the cytosol. Pyridoxamine 5'-phosphate oxidase (EC 1.4.3.5), no gene assigned.
- D-Alanine + Pyridoxal 5'-phosphate => Pyridoxamine 5'-phosphate + Pyruvate in the cytosol. D-alanine transaminase, encoded by WP_013641450.1.
- Glyceraldehyde 3-phosphate + H+ + Pyruvate => CO2 + 1-deoxy-D-xylulose 5-phosphate in the cytosol. 1-deoxy-D-xylulose 5-phosphate synthase (EC 2.2.1.7), encoded by WP_013641499.1.
- 1-deoxy-D-xylulose 5-phosphate + Nicotinamide adenine dinucleotide + O-Phospho-4-hydroxy-L-threonine => CO2 + H+ + 2 H2O + Nicotinamide adenine dinucleotide - reduced + Pyridoxine 5'-phosphate + Phosphate in the cytosol. Pyridoxine 5'-phosphate synthase, no gene assigned.
- H2O + Pyridoxine 5'-phosphate => Phosphate + Pyridoxine in the cytosol. Pyridoxine 5-phosphate phosphatase (EC 3.1.3.74), encoded by WP_013641546.1 or WP_013641675.1.
- H2O + Pyridoxal 5'-phosphate => Phosphate + Pyridoxal in the cytosol. Pyridoxal 5-phosphate phosphatase (EC 3.1.3.74), encoded by WP_013641546.1 or WP_013641675.1 or WP_013641687.1 or WP_013641904.1.
- ATP + Pyridoxal => ADP + H+ + Pyridoxal 5'-phosphate in the cytosol. Pyridoxal kinase (EC 2.7.1.35), no gene assigned.
- 4-Hydroxy-L-threonine + ATP => ADP + H+ + O-Phospho-4-hydroxy-L-threonine in the cytosol. 4-Hydroxy-L-threonine kinase (EC 2.7.1), no gene assigned.
- H2O + O-Phospho-4-hydroxy-L-threonine => 4-Hydroxy-L-threonine + Phosphate in the cytosol. 4-Hydroxy-L-threonine synthase (EC 4.2.3.1), encoded by WP_013642100.1.

Subsystem: Cofactor and Prosthetic Group Biosynthesis